One subsystem of Path2Models BMID000000140981, a genome-scale metabolic model of Nautilia profundicola (strain ATCC BAA-1463 / DSM 18972 / AmH): 2 reactions and 4 genes.
The model assigns no subsystems; reactions are grouped by the KEGG pathway of their KEGG reaction, so a group may be only a fragment of its pathway. Arrows are two-way because the pipeline did not curate directions.

1. L-Phenylalanine:2-oxoglutarate aminotransferase, EC 2.6.1.1, 2.6.1.24, 2.6.1.42, 2.6.1.5, 2.6.1.57, 2.6.1.58, 2.6.1.60, 2.6.1.7, 2.6.1.9
   2-oxoglutarate + L-phenylalanine <-> keto-phenylpyruvate + L-glutamate  (intracellular)
   Genes: NAMH_1102 or NAMH_0822 or MetaCyc_GH7N_467_MONOMER or MetaCyc_GH7N_818_MONOMER

2. L-phenylalanine:pyruvate aminotransferase, EC 2.6.1.58
   pyruvate + L-phenylalanine <-> keto-phenylpyruvate + L-alanine zwitterion  (intracellular)
   Genes: NAMH_0822 or NAMH_1102

Genes: NAMH_1102, NAMH_0822, MetaCyc_GH7N_467_MONOMER, MetaCyc_GH7N_818_MONOMER

Subsystem: Tropane, piperidine and pyridine alkaloid biosynthesis